A KEGG organism pathway
Organism: Acinetobacter sp. NyZ410 (Prokaryotes > Bacteria > other Gammaproteobacteria > Acinetobacter)
Genes are placed on KEGG's reference pathway by orthology. The organism may not use every step.
Only part of this genome's gene assignments is listed here. (part 1 of 3)

[Reaction sequence 1 (genes listed for only part of it)]
(1) Palmitoyl-CoA <=> trans-Hexadec-2-enoyl-CoA. Reaction R01279.
(2) trans-Hexadec-2-enoyl-CoA <=> (S)-3-Hydroxyhexadecanoyl-CoA. (S)-3-Hydroxyhexadecanoyl-CoA <=> trans-Hexadec-2-enoyl-CoA + H2O (R04738, EC 4.2.1.17). Catalysed by 3-hydroxyacyl-CoA dehydrogenase / enoyl-CoA hydratase / 3-hydroxybutyryl-CoA epimerase / enoyl-CoA isomerase: fadB (MTO68_01350).
(3) (S)-3-Hydroxyhexadecanoyl-CoA <=> 3-Oxopalmitoyl-CoA. (S)-3-Hydroxyhexadecanoyl-CoA + NAD+ <=> 3-Oxopalmitoyl-CoA + NADH + H+ (R04737, EC 1.1.1.35). Catalysed by 3-hydroxyacyl-CoA dehydrogenase / enoyl-CoA hydratase / 3-hydroxybutyryl-CoA epimerase / enoyl-CoA isomerase: fadB.
(4) 3-Oxopalmitoyl-CoA <=> Tetradecanoyl-CoA + Acetyl-CoA. Tetradecanoyl-CoA + Acetyl-CoA <=> CoA + 3-Oxopalmitoyl-CoA (R03991, EC 2.3.1.16). Catalysed by acetyl-CoA acyltransferase: fadA (MTO68_01345).
(5) Tetradecanoyl-CoA <=> trans-Tetradec-2-enoyl-CoA. Reaction R03990.
(6) trans-Tetradec-2-enoyl-CoA <=> (S)-3-Hydroxytetradecanoyl-CoA. (S)-3-Hydroxytetradecanoyl-CoA <=> trans-Tetradec-2-enoyl-CoA + H2O (R04740, EC 4.2.1.17). Catalysed by 3-hydroxyacyl-CoA dehydrogenase / enoyl-CoA hydratase / 3-hydroxybutyryl-CoA epimerase / enoyl-CoA isomerase: fadB.
(7) (S)-3-Hydroxytetradecanoyl-CoA <=> 3-Oxotetradecanoyl-CoA. (S)-3-Hydroxytetradecanoyl-CoA + NAD+ <=> 3-Oxotetradecanoyl-CoA + NADH (R04739, EC 1.1.1.35). Catalysed by 3-hydroxyacyl-CoA dehydrogenase / enoyl-CoA hydratase / 3-hydroxybutyryl-CoA epimerase / enoyl-CoA isomerase: fadB.
(8) 3-Oxotetradecanoyl-CoA <=> Lauroyl-CoA + Acetyl-CoA. Lauroyl-CoA + Acetyl-CoA <=> CoA + 3-Oxotetradecanoyl-CoA (R03858, EC 2.3.1.16). Catalysed by acetyl-CoA acyltransferase: fadA.
(9) Lauroyl-CoA <=> 2-trans-Dodecenoyl-CoA. Reaction R03857.
(10) 2-trans-Dodecenoyl-CoA <=> (S)-3-Hydroxydodecanoyl-CoA. (S)-3-Hydroxydodecanoyl-CoA <=> 2-trans-Dodecenoyl-CoA + H2O (R04170, EC 4.2.1.17). Catalysed by 3-hydroxyacyl-CoA dehydrogenase / enoyl-CoA hydratase / 3-hydroxybutyryl-CoA epimerase / enoyl-CoA isomerase: fadB.
(11) (S)-3-Hydroxydodecanoyl-CoA <=> 3-Oxododecanoyl-CoA. (S)-3-Hydroxydodecanoyl-CoA + NAD+ <=> 3-Oxododecanoyl-CoA + NADH + H+ (R04741, EC 1.1.1.35). Catalysed by 3-hydroxyacyl-CoA dehydrogenase / enoyl-CoA hydratase / 3-hydroxybutyryl-CoA epimerase / enoyl-CoA isomerase: fadB.
(12) 3-Oxododecanoyl-CoA <=> Decanoyl-CoA + Acetyl-CoA. Decanoyl-CoA + Acetyl-CoA <=> CoA + 3-Oxododecanoyl-CoA (R04742, EC 2.3.1.16). Catalysed by acetyl-CoA acyltransferase: fadA.
(13) Decanoyl-CoA <=> trans-Dec-2-enoyl-CoA. Reaction R04754.
(14) trans-Dec-2-enoyl-CoA <=> (S)-Hydroxydecanoyl-CoA. (S)-Hydroxydecanoyl-CoA <=> trans-Dec-2-enoyl-CoA + H2O (R04744, EC 4.2.1.17). Catalysed by 3-hydroxyacyl-CoA dehydrogenase / enoyl-CoA hydratase / 3-hydroxybutyryl-CoA epimerase / enoyl-CoA isomerase: fadB.
(15) (S)-Hydroxydecanoyl-CoA <=> 3-Oxodecanoyl-CoA. Reaction R04743.
(16) 3-Oxodecanoyl-CoA <=> Octanoyl-CoA + Acetyl-CoA. Octanoyl-CoA + Acetyl-CoA <=> CoA + 3-Oxodecanoyl-CoA (R03778, EC 2.3.1.16). Catalysed by acetyl-CoA acyltransferase: fadA.
(17) Octanoyl-CoA <=> trans-Oct-2-enoyl-CoA. Reaction R03777.
(18) trans-Oct-2-enoyl-CoA <=> (S)-3-Hydroxyoctanoyl-CoA. (S)-3-Hydroxyoctanoyl-CoA <=> trans-Oct-2-enoyl-CoA + H2O (R04746, EC 4.2.1.17). Catalysed by 3-hydroxyacyl-CoA dehydrogenase / enoyl-CoA hydratase / 3-hydroxybutyryl-CoA epimerase / enoyl-CoA isomerase: fadB.
(19) (S)-3-Hydroxyoctanoyl-CoA <=> 3-Oxooctanoyl-CoA. (S)-3-Hydroxyoctanoyl-CoA + NAD+ <=> 3-Oxooctanoyl-CoA + NADH + H+ (R04745, EC 1.1.1.35). Catalysed by 3-hydroxyacyl-CoA dehydrogenase / enoyl-CoA hydratase / 3-hydroxybutyryl-CoA epimerase / enoyl-CoA isomerase: fadB.
(20) 3-Oxooctanoyl-CoA <=> Hexanoyl-CoA + Acetyl-CoA. Hexanoyl-CoA + Acetyl-CoA <=> CoA + 3-Oxooctanoyl-CoA (R04747, EC 2.3.1.16). Catalysed by acetyl-CoA acyltransferase: fadA.
(21) Hexanoyl-CoA <=> trans-Hex-2-enoyl-CoA. Hexanoyl-CoA + FAD <=> trans-Hex-2-enoyl-CoA + FADH2 (R04751, EC 1.3.8.1). Catalysed by butyryl-CoA dehydrogenase: MTO68_11900.
(22) trans-Hex-2-enoyl-CoA <=> (S)-Hydroxyhexanoyl-CoA. (S)-Hydroxyhexanoyl-CoA <=> trans-Hex-2-enoyl-CoA + H2O (R04749, EC 4.2.1.17). Catalysed by 3-hydroxyacyl-CoA dehydrogenase / enoyl-CoA hydratase / 3-hydroxybutyryl-CoA epimerase / enoyl-CoA isomerase: fadB.
(23) (S)-Hydroxyhexanoyl-CoA <=> 3-Oxohexanoyl-CoA. (S)-Hydroxyhexanoyl-CoA + NAD+ <=> 3-Oxohexanoyl-CoA + NADH + H+ (R04748, EC 1.1.1.35). Catalysed by 3-hydroxyacyl-CoA dehydrogenase / enoyl-CoA hydratase / 3-hydroxybutyryl-CoA epimerase / enoyl-CoA isomerase: fadB.
(24) 3-Oxohexanoyl-CoA <=> Butanoyl-CoA + Acetyl-CoA. Acetyl-CoA + Butanoyl-CoA <=> CoA + 3-Oxohexanoyl-CoA (R01177, EC 2.3.1.16). Catalysed by acetyl-CoA acyltransferase: fadA.
(25) Butanoyl-CoA <=> Crotonoyl-CoA. Butanoyl-CoA + FAD <=> FADH2 + Crotonoyl-CoA (R01175, EC 1.3.8.1). Catalysed by butyryl-CoA dehydrogenase: MTO68_11900.
(26) Crotonoyl-CoA <=> (S)-3-Hydroxybutanoyl-CoA. (S)-3-Hydroxybutanoyl-CoA <=> Crotonoyl-CoA + H2O (R03026, EC 4.2.1.17). Catalysed by 3-hydroxyacyl-CoA dehydrogenase / enoyl-CoA hydratase / 3-hydroxybutyryl-CoA epimerase / enoyl-CoA isomerase: fadB.
(27) (S)-3-Hydroxybutanoyl-CoA <=> Acetoacetyl-CoA. (S)-3-Hydroxybutanoyl-CoA + NAD+ <=> Acetoacetyl-CoA + NADH + H+ (R01975, EC 1.1.1.35). Catalysed by 3-hydroxyacyl-CoA dehydrogenase / enoyl-CoA hydratase / 3-hydroxybutyryl-CoA epimerase / enoyl-CoA isomerase: fadB.
(28) Acetoacetyl-CoA <=> Acetyl-CoA. 2 Acetyl-CoA <=> CoA + Acetoacetyl-CoA (R00238, EC 2.3.1.16). Catalysed by acetyl-CoA acyltransferase: fadA.

[Reaction sequence 2 (genes listed for only part of it)]
(1) 5-Phospho-alpha-D-ribose 1-diphosphate + L-Glutamine <=> 5-Phosphoribosylamine. 5-Phosphoribosylamine + Diphosphate + L-Glutamate <=> L-Glutamine + 5-Phospho-alpha-D-ribose 1-diphosphate + H2O (R01072, EC 2.4.2.14). Catalysed by amidophosphoribosyltransferase: purF (MTO68_14075).
(2) 5-Phosphoribosylamine <=> 5'-Phosphoribosylglycinamide. Reaction R04144.
(3) 5'-Phosphoribosylglycinamide <=> 5'-Phosphoribosyl-N-formylglycinamide. Reaction R04325 or R06974.
(4) 5'-Phosphoribosyl-N-formylglycinamide <=> 2-(Formamido)-N1-(5'-phosphoribosyl)acetamidine. ATP + 5'-Phosphoribosyl-N-formylglycinamide + L-Glutamine + H2O <=> ADP + Orthophosphate + 2-(Formamido)-N1-(5'-phosphoribosyl)acetamidine + L-Glutamate (R04463, EC 6.3.5.3). Catalysed by phosphoribosylformylglycinamidine synthase: purL (MTO68_14895).
(5) 2-(Formamido)-N1-(5'-phosphoribosyl)acetamidine <=> Aminoimidazole ribotide. ATP + 2-(Formamido)-N1-(5'-phosphoribosyl)acetamidine <=> ADP + Orthophosphate + Aminoimidazole ribotide (R04208, EC 6.3.3.1). Catalysed by phosphoribosylformylglycinamidine cyclo-ligase: purM (MTO68_07930).
(6) Aminoimidazole ribotide <=> 5-Carboxyamino-1-(5-phospho-D-ribosyl)imidazole. Reaction R07404.
(7) 5-Carboxyamino-1-(5-phospho-D-ribosyl)imidazole <=> 1-(5-Phospho-D-ribosyl)-5-amino-4-imidazolecarboxylate. Reaction R07405.
(8) 1-(5-Phospho-D-ribosyl)-5-amino-4-imidazolecarboxylate <=> 1-(5'-Phosphoribosyl)-5-amino-4-(N-succinocarboxamide)-imidazole. ATP + 1-(5-Phospho-D-ribosyl)-5-amino-4-imidazolecarboxylate + L-Aspartate <=> ADP + Orthophosphate + 1-(5'-Phosphoribosyl)-5-amino-4-(N-succinocarboxamide)-imidazole (R04591, EC 6.3.2.6). Catalysed by phosphoribosylaminoimidazole-succinocarboxamide synthase: MTO68_00405.
(9) 1-(5'-Phosphoribosyl)-5-amino-4-(N-succinocarboxamide)-imidazole <=> 1-(5'-Phosphoribosyl)-5-amino-4-imidazolecarboxamide. 1-(5'-Phosphoribosyl)-5-amino-4-(N-succinocarboxamide)-imidazole <=> Fumarate + 1-(5'-Phosphoribosyl)-5-amino-4-imidazolecarboxamide (R04559, EC 4.3.2.2). Catalysed by adenylosuccinate lyase: purB (MTO68_09240).
(10) 1-(5'-Phosphoribosyl)-5-amino-4-imidazolecarboxamide <=> 1-(5'-Phosphoribosyl)-5-formamido-4-imidazolecarboxamide. 10-Formyltetrahydrofolate + 1-(5'-Phosphoribosyl)-5-amino-4-imidazolecarboxamide <=> Tetrahydrofolate + 1-(5'-Phosphoribosyl)-5-formamido-4-imidazolecarboxamide (R04560, EC 2.1.2.3). Catalysed by phosphoribosylaminoimidazolecarboxamide formyltransferase / IMP cyclohydrolase: purH (MTO68_14445).
(11) 1-(5'-Phosphoribosyl)-5-formamido-4-imidazolecarboxamide <=> IMP. IMP + H2O <=> 1-(5'-Phosphoribosyl)-5-formamido-4-imidazolecarboxamide (R01127, EC 3.5.4.10). Catalysed by phosphoribosylaminoimidazolecarboxamide formyltransferase / IMP cyclohydrolase: purH.

[Reaction sequence 3 (genes listed for only part of it)]
(1) L-Aspartate <=> 4-Phospho-L-aspartate. Reaction R00480.
(2) 4-Phospho-L-aspartate <=> L-Aspartate 4-semialdehyde. L-Aspartate 4-semialdehyde + Orthophosphate + NADP+ <=> 4-Phospho-L-aspartate + NADPH + H+ (R02291, EC 1.2.1.11). Catalysed by aspartate-semialdehyde dehydrogenase: asd (MTO68_02305).
(3) L-Aspartate 4-semialdehyde <=> (2S,4S)-4-Hydroxy-2,3,4,5-tetrahydrodipicolinate. Reaction R10147.
(4) (2S,4S)-4-Hydroxy-2,3,4,5-tetrahydrodipicolinate <=> 2,3,4,5-Tetrahydrodipicolinate. 2,3,4,5-Tetrahydrodipicolinate + NAD+ + H2O <=> (2S,4S)-4-Hydroxy-2,3,4,5-tetrahydrodipicolinate + NADH + H+ (R04198, EC 1.17.1.8). Catalysed by 4-hydroxy-tetrahydrodipicolinate reductase: dapB (MTO68_00290), dapB (MTO68_08085). Alternatively: 2,3,4,5-Tetrahydrodipicolinate + NADP+ + H2O <=> (2S,4S)-4-Hydroxy-2,3,4,5-tetrahydrodipicolinate + NADPH + H+ (R04199, EC 1.17.1.8). Catalysed by 4-hydroxy-tetrahydrodipicolinate reductase: dapB.
(5) 2,3,4,5-Tetrahydrodipicolinate <=> N-Succinyl-2-L-amino-6-oxoheptanedioate. Succinyl-CoA + 2,3,4,5-Tetrahydrodipicolinate + H2O <=> CoA + N-Succinyl-2-L-amino-6-oxoheptanedioate (R04365, EC 2.3.1.117). Catalysed by 2,3,4,5-tetrahydropyridine-2,6-dicarboxylate N-succinyltransferase: dapD (MTO68_16630).
(6) N-Succinyl-2-L-amino-6-oxoheptanedioate <=> N-Succinyl-LL-2,6-diaminoheptanedioate. Reaction R04475.
(7) N-Succinyl-LL-2,6-diaminoheptanedioate <=> LL-2,6-Diaminoheptanedioate. N-Succinyl-LL-2,6-diaminoheptanedioate + H2O <=> Succinate + LL-2,6-Diaminoheptanedioate (R02734, EC 3.5.1.18). Catalysed by succinyl-diaminopimelate desuccinylase: dapE (MTO68_19205).
(8) LL-2,6-Diaminoheptanedioate <=> meso-2,6-Diaminoheptanedioate (R02735, EC 5.1.1.7). Catalysed by diaminopimelate epimerase: dapF (MTO68_05525).
(9) meso-2,6-Diaminoheptanedioate <=> L-Lysine. Reaction R00451.

[Reaction sequence 4 (genes listed for only part of it)]
(1) L-Threonine <=> 2-Oxobutanoate. L-Threonine <=> 2-Oxobutanoate + Ammonia (R00996, EC 4.3.1.19). Catalysed by threonine dehydratase: ilvA (MTO68_10850).
(2) 2-Oxobutanoate <=> (S)-2-Aceto-2-hydroxybutanoate. Pyruvate + 2-Oxobutanoate <=> (S)-2-Aceto-2-hydroxybutanoate + CO2 (R08648, EC 2.2.1.6). Catalysed by acetolactate synthase I/III small subunit: ilvN (MTO68_20255).
(3) (S)-2-Aceto-2-hydroxybutanoate <=> (R)-3-Hydroxy-3-methyl-2-oxopentanoate (R05069, EC 1.1.1.86). Catalysed by ketol-acid reductoisomerase: ilvC (MTO68_20250).
(4) (R)-3-Hydroxy-3-methyl-2-oxopentanoate => (R)-2,3-Dihydroxy-3-methylpentanoate. (R)-2,3-Dihydroxy-3-methylpentanoate + NADP+ <=> (R)-3-Hydroxy-3-methyl-2-oxopentanoate + NADPH + H+ (R05068, EC 1.1.1.86). Catalysed by ketol-acid reductoisomerase: ilvC.
(5) (R)-2,3-Dihydroxy-3-methylpentanoate <=> (S)-3-Methyl-2-oxopentanoic acid. Reaction R05070.
(6) (S)-3-Methyl-2-oxopentanoic acid <=> L-Isoleucine. L-Isoleucine + 2-Oxoglutarate <=> (S)-3-Methyl-2-oxopentanoic acid + L-Glutamate (R02199, EC 2.6.1.42). Catalysed by branched-chain amino acid aminotransferase: MTO68_03400.

[Reaction sequence 5 (genes listed for only part of it)]
(1) 2-Oxoglutarate + Enzyme N6-(lipoyl)lysine => [Dihydrolipoyllysine-residue succinyltransferase] S-succinyldihydrolipoyllysine. Reaction R00621 then R03316 or R01700.
(2) [Dihydrolipoyllysine-residue succinyltransferase] S-succinyldihydrolipoyllysine => Succinyl-CoA + Enzyme N6-(dihydrolipoyl)lysine. Succinyl-CoA + Enzyme N6-(dihydrolipoyl)lysine <=> CoA + [Dihydrolipoyllysine-residue succinyltransferase] S-succinyldihydrolipoyllysine (R02570, EC 2.3.1.61). Catalysed by 2-oxoglutarate dehydrogenase E2 component (dihydrolipoamide succinyltransferase): odhB (MTO68_16860).
(3) Enzyme N6-(dihydrolipoyl)lysine <=> Enzyme N6-(lipoyl)lysine. Enzyme N6-(dihydrolipoyl)lysine + NAD+ <=> Enzyme N6-(lipoyl)lysine + NADH + H+ (R07618, EC 1.8.1.4). Catalysed by dihydrolipoyl dehydrogenase: lpdA (MTO68_16855), lpdA (MTO68_17845).
(4) Succinyl-CoA <=> Succinate. ATP + Succinate + CoA <=> ADP + Orthophosphate + Succinyl-CoA (R00405, EC 6.2.1.5). Catalysed by succinyl-CoA synthetase alpha subunit: sucD (MTO68_16845); succinyl-CoA synthetase beta subunit: sucC (MTO68_16850).
(5) Succinate <=> Fumarate. Quinone + Succinate <=> Hydroquinone + Fumarate (R02164, EC 1.3.5.1). Catalysed by succinate dehydrogenase membrane anchor subunit: sdhD (MTO68_16885).
(6) Fumarate <=> (S)-Malate. (S)-Malate <=> Fumarate + H2O (R01082, EC 4.2.1.2). Catalysed by fumarate hydratase, class II: fumC (MTO68_11295).
(7) (S)-Malate <=> Oxaloacetate. Reaction R00342 or R00361.

[Reaction sequence 6 (genes listed for only part of it)]
(1) Benzoate <=> (1R,6S)-1,6-Dihydroxycyclohexa-2,4-diene-1-carboxylate. Benzoate + NADH + H+ + Oxygen <=> (1R,6S)-1,6-Dihydroxycyclohexa-2,4-diene-1-carboxylate + NAD+ (R05621, EC 1.14.12.10). Catalysed by benzoate/toluate 1,2-dioxygenase subunit alpha: benA (MTO68_12670), benA (MTO68_16505); benzoate/toluate 1,2-dioxygenase subunit beta: benB (MTO68_12675), benB (MTO68_16500).
(2) (1R,6S)-1,6-Dihydroxycyclohexa-2,4-diene-1-carboxylate <=> Catechol. Reaction R00813.
(3) New starting compound: Toluate <=> cis-1,2-Dihydroxy-4-methylcyclohexa-3,5-diene-1-carboxylate. Toluate + Oxygen + NADH + H+ <=> cis-1,2-Dihydroxy-4-methylcyclohexa-3,5-diene-1-carboxylate + NAD+ (R05290, EC 1.14.12.-). Catalysed by benzoate/toluate 1,2-dioxygenase subunit alpha: benA; benzoate/toluate 1,2-dioxygenase subunit beta: benB.
(4) cis-1,2-Dihydroxy-4-methylcyclohexa-3,5-diene-1-carboxylate <=> 4-Methylcatechol. Reaction R05292.
(5) New starting compound: o-Toluate <=> 1,2-Dihydroxy-6-methylcyclohexa-3,5-dienecarboxylate. o-Toluate + Oxygen + NADH + H+ <=> 1,2-Dihydroxy-6-methylcyclohexa-3,5-dienecarboxylate + NAD+ (R05428, EC 1.14.12.-). Catalysed by benzoate/toluate 1,2-dioxygenase subunit alpha: benA; benzoate/toluate 1,2-dioxygenase subunit beta: benB.
(6) 1,2-Dihydroxy-6-methylcyclohexa-3,5-dienecarboxylate <=> 2,3-Dihydroxytoluene. Reaction R05314.
(7) New starting compound: m-Methylbenzoate <=> 1,6-Dihydroxy-5-methylcyclohexa-2,4-dienecarboxylate. m-Methylbenzoate + NADH + Oxygen + H+ <=> 1,6-Dihydroxy-5-methylcyclohexa-2,4-dienecarboxylate + NAD+ (R05665, EC 1.14.12.-). Catalysed by benzoate/toluate 1,2-dioxygenase subunit alpha: benA; benzoate/toluate 1,2-dioxygenase subunit beta: benB.
(8) 1,6-Dihydroxy-5-methylcyclohexa-2,4-dienecarboxylate <=> 2,3-Dihydroxytoluene. Reaction R05309.

[Reaction sequence 7]
(1) 3-Methyl-2-oxobutanoic acid + Acetyl-CoA <=> alpha-Isopropylmalate. alpha-Isopropylmalate + CoA <=> Acetyl-CoA + 3-Methyl-2-oxobutanoic acid + H2O (R01213, EC 2.3.3.13). Catalysed by 2-isopropylmalate synthase: leuA (MTO68_02770).
(2) alpha-Isopropylmalate => (2R,3S)-3-Isopropylmalate. alpha-Isopropylmalate <=> 2-Isopropylmaleate + H2O (R03968, EC 4.2.1.33). Catalysed by 3-isopropylmalate/(R)-2-methylmalate dehydratase small subunit: leuD (MTO68_02255). Then: (2R,3S)-3-Isopropylmalate <=> 2-Isopropylmaleate + H2O (R04001, EC 4.2.1.33). Catalysed by 3-isopropylmalate/(R)-2-methylmalate dehydratase small subunit: leuD.
(3) (2R,3S)-3-Isopropylmalate <=> 4-Methyl-2-oxopentanoate. (2R,3S)-3-Isopropylmalate + NAD+ <=> (2S)-2-Isopropyl-3-oxosuccinate + NADH + H+ (R04426, EC 1.1.1.85). Catalysed by 3-isopropylmalate dehydrogenase: leuB (MTO68_02265). Then: 4-Methyl-2-oxopentanoate + CO2 <=> (2S)-2-Isopropyl-3-oxosuccinate (R01652). Non-enzymatic.

[Reaction sequence 8 (genes listed for only part of it)]
(1) D-Fructose 6-phosphate <=> D-Glucosamine 6-phosphate. L-Glutamine + D-Fructose 6-phosphate <=> L-Glutamate + D-Glucosamine 6-phosphate (R00768, EC 2.6.1.16). Catalysed by glutamine---fructose-6-phosphate transaminase (isomerizing): glmS (MTO68_00455).
(2) D-Glucosamine 6-phosphate <=> alpha-D-Glucosamine 1-phosphate. Reaction R02060.
(3) alpha-D-Glucosamine 1-phosphate <=> N-Acetyl-alpha-D-glucosamine 1-phosphate. Acetyl-CoA + alpha-D-Glucosamine 1-phosphate <=> CoA + N-Acetyl-alpha-D-glucosamine 1-phosphate (R05332, EC 2.3.1.157). Catalysed by bifunctional UDP-N-acetylglucosamine pyrophosphorylase / glucosamine-1-phosphate N-acetyltransferase: glmU (MTO68_00460).
(4) N-Acetyl-alpha-D-glucosamine 1-phosphate <=> UDP-N-acetyl-alpha-D-glucosamine. UTP + N-Acetyl-alpha-D-glucosamine 1-phosphate <=> Diphosphate + UDP-N-acetyl-alpha-D-glucosamine (R00416, EC 2.7.7.23). Catalysed by bifunctional UDP-N-acetylglucosamine pyrophosphorylase / glucosamine-1-phosphate N-acetyltransferase: glmU.
(5) UDP-N-acetyl-alpha-D-glucosamine <=> UDP-N-acetyl-3-(1-carboxyvinyl)-D-glucosamine. Phosphoenolpyruvate + UDP-N-acetyl-alpha-D-glucosamine <=> UDP-N-acetyl-3-(1-carboxyvinyl)-D-glucosamine + Orthophosphate (R00660, EC 2.5.1.7). Catalysed by UDP-N-acetylglucosamine 1-carboxyvinyltransferase: murA (MTO68_18975).
(6) UDP-N-acetyl-3-(1-carboxyvinyl)-D-glucosamine <=> UDP-N-acetylmuramate. Reaction R03191 or R03192.

[Reaction sequence 9]
(1) Carbamoyl phosphate + L-Ornithine <=> L-Citrulline. Carbamoyl phosphate + L-Ornithine <=> Orthophosphate + L-Citrulline (R01398, EC 2.1.3.3). Catalysed by ornithine carbamoyltransferase: argF (MTO68_11000).
(2) L-Citrulline + L-Aspartate <=> N-(L-Arginino)succinate. ATP + L-Citrulline + L-Aspartate <=> AMP + Diphosphate + N-(L-Arginino)succinate (R01954, EC 6.3.4.5). Catalysed by argininosuccinate synthase: argG (MTO68_16145).
(3) N-(L-Arginino)succinate <=> L-Arginine + Fumarate. N-(L-Arginino)succinate <=> Fumarate + L-Arginine (R01086, EC 4.3.2.1). Catalysed by argininosuccinate lyase: argH (MTO68_01115).

[Reaction sequence 10 (genes listed for only part of it)]
(1) IMP <=> N6-(1,2-Dicarboxyethyl)-AMP. Reaction R01135.
(2) N6-(1,2-Dicarboxyethyl)-AMP <=> AMP. N6-(1,2-Dicarboxyethyl)-AMP <=> Fumarate + AMP (R01083, EC 4.3.2.2). Catalysed by adenylosuccinate lyase: purB.
(3) AMP => ADP. Reaction R00127 or R00333.
(4) ADP <=> ATP. ATP + NDP <=> ADP + Nucleoside triphosphate (R00331, EC 2.7.4.6). Catalysed by nucleoside-diphosphate kinase: ndk (MTO68_20220).

[Reaction sequence 11]
(1) L-Glutamate <=> gamma-L-Glutamyl-L-cysteine. ATP + L-Glutamate + L-Cysteine <=> ADP + Orthophosphate + gamma-L-Glutamyl-L-cysteine (R00894, EC 6.3.2.2). Catalysed by glutamate---cysteine ligase: gshA (MTO68_00630).
(2) gamma-L-Glutamyl-L-cysteine <=> Glutathione. ATP + gamma-L-Glutamyl-L-cysteine + Glycine <=> ADP + Orthophosphate + Glutathione (R00497, EC 6.3.2.3). Catalysed by glutathione synthase: gshB (MTO68_00785).

[Reaction sequence 12 (genes listed for only part of it)]
(1) Octanoyl-[acp] <=> [Lipoyl-carrier protein E2]-N6-octanoyl-L-lysine. Reaction R12427.
(2) [Lipoyl-carrier protein E2]-N6-octanoyl-L-lysine <=> Enzyme N6-(dihydrolipoyl)lysine. [Lipoyl-carrier protein E2]-N6-octanoyl-L-lysine + [Fe-S] cluster scaffold protein carrying a [4Fe-4S]2+ cluster + 2 S-Adenosyl-L-methionine + 2 Reduced [2Fe-2S] ferredoxin + 8 H+ <=> Enzyme N6-(dihydrolipoyl)lysine + [Fe-S] cluster scaffold protein + 2 Hydrogen sulfide + 4 Fe2+ + 2 L-Methionine + 2 5'-Deoxyadenosine + 2 Oxidized [2Fe-2S] ferredoxin (R12423, EC 2.8.1.8). Catalysed by lipoyl synthase: lipA (MTO68_16275).
(3) From the substrate of step 1: Octanoyl-[acp] <=> [Glycine cleavage system H]-N6-octanoyl-L-lysine. Reaction R12428.
(4) [Glycine cleavage system H]-N6-octanoyl-L-lysine <=> Dihydrolipoylprotein. [Glycine cleavage system H]-N6-octanoyl-L-lysine + [Fe-S] cluster scaffold protein carrying a [4Fe-4S]2+ cluster + 2 S-Adenosyl-L-methionine + 2 Reduced [2Fe-2S] ferredoxin + 8 H+ <=> Dihydrolipoylprotein + [Fe-S] cluster scaffold protein + 2 Hydrogen sulfide + 4 Fe2+ + 2 L-Methionine + 2 5'-Deoxyadenosine + 2 Oxidized [2Fe-2S] ferredoxin (R12424, EC 2.8.1.8). Catalysed by lipoyl synthase: lipA.

[Reaction sequence 13]
(1) L-Proline <=> (S)-1-Pyrroline-5-carboxylate. L-Proline + Quinone <=> (S)-1-Pyrroline-5-carboxylate + Hydroquinone (R01253, EC 1.5.5.2). Catalysed by RHH-type transcriptional regulator, proline utilization regulon repressor / proline dehydrogenase / delta 1-pyrroline-5-carboxylate dehydrogenase: putA (MTO68_12760).
(2) (S)-1-Pyrroline-5-carboxylate <=> L-Glutamate 5-semialdehyde. L-Glutamate 5-semialdehyde <=> (S)-1-Pyrroline-5-carboxylate + H2O (R03314). Non-enzymatic.
(3) L-Glutamate 5-semialdehyde <=> L-Glutamate. L-Glutamate 5-semialdehyde + NADP+ + H2O <=> L-Glutamate + NADPH + H+ (R13148, EC 1.2.1.88). Catalysed by RHH-type transcriptional regulator, proline utilization regulon repressor / proline dehydrogenase / delta 1-pyrroline-5-carboxylate dehydrogenase: putA.

[Reaction sequence 14 (genes listed for only part of it)]
(1) Pyruvate <=> (S)-2-Acetolactate. (S)-2-Acetolactate + CO2 <=> 2 Pyruvate (R00226, EC 2.2.1.6). Catalysed by acetolactate synthase I/III small subunit: ilvN.
(2) (S)-2-Acetolactate <=> 3-Hydroxy-3-methyl-2-oxobutanoic acid (R05071, EC 1.1.1.86). Catalysed by ketol-acid reductoisomerase: ilvC.
(3) 3-Hydroxy-3-methyl-2-oxobutanoic acid => (R)-2,3-Dihydroxy-3-methylbutanoate. (R)-2,3-Dihydroxy-3-methylbutanoate + NADP+ <=> 3-Hydroxy-3-methyl-2-oxobutanoic acid + NADPH + H+ (R04440, EC 1.1.1.86). Catalysed by ketol-acid reductoisomerase: ilvC.
Alternative to steps 2-3: (S)-2-Acetolactate => (R)-2,3-Dihydroxy-3-methylbutanoate. (R)-2,3-Dihydroxy-3-methylbutanoate + NADP+ <=> (S)-2-Acetolactate + NADPH + H+ (R04439, EC 1.1.1.86). Catalysed by ketol-acid reductoisomerase: ilvC.
(4) (R)-2,3-Dihydroxy-3-methylbutanoate <=> 3-Methyl-2-oxobutanoic acid. Reaction R04441.
(5) 3-Methyl-2-oxobutanoic acid <=> L-Valine. L-Valine + 2-Oxoglutarate <=> 3-Methyl-2-oxobutanoic acid + L-Glutamate (R01214, EC 2.6.1.42). Catalysed by branched-chain amino acid aminotransferase: MTO68_03400.
(6) New starting compound: 2-Oxobutanoate <=> (S)-2-Aceto-2-hydroxybutanoate. Reaction R08648 (ilvN), as in step 2 of reaction sequence 4.
(7) (S)-2-Aceto-2-hydroxybutanoate => (R)-3-Hydroxy-3-methyl-2-oxopentanoate. Reaction R05069 (ilvC), as in step 3 of reaction sequence 4.
(8) (R)-3-Hydroxy-3-methyl-2-oxopentanoate => (R)-2,3-Dihydroxy-3-methylpentanoate. Reaction R05068 (ilvC), as in step 4 of reaction sequence 4.
(9) (R)-2,3-Dihydroxy-3-methylpentanoate <=> (S)-3-Methyl-2-oxopentanoic acid. Reaction R05070.
(10) (S)-3-Methyl-2-oxopentanoic acid <=> L-Isoleucine. Reaction R02199 (MTO68_03400), as in step 6 of reaction sequence 4.

[Reaction sequence 15 (genes listed for only part of it)]
(1) L-Glutamate <=> L-Glutamyl-tRNA(Glu). tRNA(Glu) + L-Glutamate + ATP <=> L-Glutamyl-tRNA(Glu) + Diphosphate + AMP (R05578, EC 6.1.1.17). Catalysed by glutamyl-tRNA synthetase: gltX (MTO68_21505).
(2) L-Glutamyl-tRNA(Glu) <=> (S)-4-Amino-5-oxopentanoate. L-Glutamyl-tRNA(Glu) + NADPH + H+ <=> (S)-4-Amino-5-oxopentanoate + tRNA(Glu) + NADP+ (R04109, EC 1.2.1.70). Catalysed by glutamyl-tRNA reductase: hemA (MTO68_05250).
(3) (S)-4-Amino-5-oxopentanoate <=> 5-Aminolevulinate. Reaction R02272.
(4) 5-Aminolevulinate <=> Porphobilinogen. 2 5-Aminolevulinate <=> Porphobilinogen + 2 H2O (R00036, EC 4.2.1.24). Catalysed by porphobilinogen synthase: hemB (MTO68_04375).
(5) Porphobilinogen <=> Hydroxymethylbilane. Reaction R00084.
(6) Hydroxymethylbilane <=> Uroporphyrinogen III. Reaction R03165.
(7) Uroporphyrinogen III <=> Coproporphyrinogen III. Uroporphyrinogen III <=> Coproporphyrinogen III + 4 CO2 (R03197, EC 4.1.1.37). Catalysed by uroporphyrinogen decarboxylase: hemE (MTO68_15560).
(8) Coproporphyrinogen III <=> Protoporphyrinogen IX. Coproporphyrinogen III + Oxygen <=> Protoporphyrinogen IX + 2 CO2 + 2 H2O (R03220, EC 1.3.3.3). Catalysed by coproporphyrinogen III oxidase: hemF (MTO68_20930).
(9) Protoporphyrinogen IX <=> Protoporphyrin. Reaction R03222 or R09489 or R12605.
(10) Protoporphyrin <=> Heme. Reaction R00310.

[Reaction sequence 16 (genes listed for only part of it)]
(1) ADP <=> dADP. Reaction R02017.
(2) dADP <=> dATP. ATP + dADP <=> ADP + dATP (R01137, EC 2.7.4.6). Catalysed by nucleoside-diphosphate kinase: ndk.
(3) New starting compound: GDP <=> dGDP. Reaction R02019.
(4) dGDP <=> dGTP. ATP + dGDP <=> ADP + dGTP (R01857, EC 2.7.4.6). Catalysed by nucleoside-diphosphate kinase: ndk.
(5) New starting compound: CDP <=> dCDP. Reaction R02024.
(6) dCDP <=> dCTP. ATP + dCDP <=> ADP + dCTP (R02326, EC 2.7.4.6). Catalysed by nucleoside-diphosphate kinase: ndk.
(7) New starting compound: UDP <=> dUDP. Reaction R02018.
(8) dUDP <=> dUTP. ATP + dUDP <=> ADP + dUTP (R02331, EC 2.7.4.6). Catalysed by nucleoside-diphosphate kinase: ndk.

[Reaction sequence 17 (genes listed for only part of it)]
(1) D-Erythrose 4-phosphate <=> 4-Phospho-D-erythronate. Reaction R01825.
(2) 4-Phospho-D-erythronate <=> 2-Oxo-3-hydroxy-4-phosphobutanoate. Reaction R04210.
(3) 2-Oxo-3-hydroxy-4-phosphobutanoate <=> O-Phospho-4-hydroxy-L-threonine. O-Phospho-4-hydroxy-L-threonine + 2-Oxoglutarate <=> 2-Oxo-3-hydroxy-4-phosphobutanoate + L-Glutamate (R05085, EC 2.6.1.52). Catalysed by phosphoserine aminotransferase: serC (MTO68_14820).
(4) O-Phospho-4-hydroxy-L-threonine <=> 2-Amino-3-oxo-4-phosphonooxybutyrate. O-Phospho-4-hydroxy-L-threonine + NAD+ <=> 2-Amino-3-oxo-4-phosphonooxybutyrate + NADH + H+ (R05681, EC 1.1.1.262). Catalysed by 4-hydroxythreonine-4-phosphate dehydrogenase: pdxA (MTO68_03920).

This pathway is Metabolic pathways - Acinetobacter sp. NyZ410.
KEGG pathway acny01100
Class: Pathway map
